bin39.mdl (vicru93/Community-scale-metabolic-modelling-in-AD): Propanoate metabolism
Organism: an organism or community that the file does not name
8 reactions and 18 genes.
The model file names no subsystems; reactions are grouped by the subsystem or pathway that their identifiers have in BiGG, VMH, KEGG or MetaCyc, so a group may be only a fragment of its pathway.

reaction | equation | compartment | EC | gene rule | PMID
(S)-methylmalonyl-CoA carboxy-lyase (propanoyl-CoA-forming) | H+ + D-methylmalonyl-CoA -> CO2 + Propionyl-CoA | cytosol | 7.2.4.3, 4.1.1.41, 4.1.1.94 | bin39.fa_assembly.RAST.CDS.2321 and bin39.fa_assembly.RAST.CDS.2319 | -
propanoyl-CoA:phosphate propanoyltransferase | Phosphate + Propionyl-CoA <-> CoA + Propionyl phosphate | cytosol | 2.3.1.8, 2.3.1.-, 2.3.1.222 | bin39.fa_assembly.RAST.CDS.3574_mRNA and bin39.fa_assembly.RAST.CDS.3574 | -
glycerone-phosphate phosphate-lyase (methylglyoxal-forming) | Glycerone-phosphate -> Phosphate + 2-Oxopropanal | cytosol | 4.2.3.3 | bin39.fa_assembly.RAST.CDS.3362 and bin39.fa_assembly.RAST.CDS.3362_mRNA | -
aldose reductase (methylglyoxal) | NADPH + H+ + 2-Oxopropanal <-> NADP + Acetol | cytosol | 1.1.1.- | bin39.fa_assembly.RAST.CDS.3312 and bin39.fa_assembly.RAST.CDS.3312_mRNA | -
Propionyladenylate:CoA propionyltransferase | CoA + Propionyladenylate -> AMP + H+ + Propionyl-CoA | cytosol | 6.2.1.1, 6.2.1.17 | bin39.fa_assembly.RAST.CDS.717 and bin39.fa_assembly.RAST.CDS.683 and bin39.fa_assembly.RAST.CDS.683_mRNA and bin39.fa_assembly.RAST.CDS.717_mRNA | -
Propane-1,3-diol:NAD+ 1-oxidoreductase | NADH + H+ + Propanal <-> NAD + Optal | cytosol | 1.1.1.1, 1.1.1.202 | bin39.fa_assembly.RAST.CDS.2509 and bin39.fa_assembly.RAST.CDS.3572_mRNA and bin39.fa_assembly.RAST.CDS.3572 and bin39.fa_assembly.RAST.CDS.2509_mRNA | -
2-oxobutanoate:ferredoxin 2-oxidoreductase (CoA-propanoylating) | CoA + 2-Oxobutyrate + 2 Oxidizedferredoxin -> CO2 + H+ + Propionyl-CoA + 2 Reducedferredoxin | cytosol | 1.2.7.1, 1.2.7.2 | bin39.fa_assembly.RAST.CDS.2591 and bin39.fa_assembly.RAST.CDS.2591_mRNA | -
1-aminocyclopropane-1-carboxylate aminohydrolase (isomerizing) | NH3 + 2-Oxobutyrate -> 1-Aminocyclopropane-1-carboxylate + H2O | cytosol | 4.1.99.4, 3.5.99.7 | - | -

Genes: bin39.fa_assembly.RAST.CDS.2321, bin39.fa_assembly.RAST.CDS.2319, bin39.fa_assembly.RAST.CDS.3362, bin39.fa_assembly.RAST.CDS.3362_mRNA, bin39.fa_assembly.RAST.CDS.3574_mRNA, bin39.fa_assembly.RAST.CDS.3574, bin39.fa_assembly.RAST.CDS.717, bin39.fa_assembly.RAST.CDS.683, bin39.fa_assembly.RAST.CDS.683_mRNA, bin39.fa_assembly.RAST.CDS.717_mRNA, bin39.fa_assembly.RAST.CDS.3312, bin39.fa_assembly.RAST.CDS.3312_mRNA, bin39.fa_assembly.RAST.CDS.2509, bin39.fa_assembly.RAST.CDS.3572_mRNA, bin39.fa_assembly.RAST.CDS.3572, bin39.fa_assembly.RAST.CDS.2509_mRNA, bin39.fa_assembly.RAST.CDS.2591, bin39.fa_assembly.RAST.CDS.2591_mRNA